A KEGG organism pathway
Organism: Odoribacter splanchnicus (Prokaryotes > Bacteria > Bacteroidota > Odoribacter) (part 1 of 2)
Derived from the reference map by orthology, which does not show that the pathway is active here.

[Reaction sequence 1]
1. Pyruvate <=> (S)-2-Acetolactate. (S)-2-Acetolactate + CO2 <=> 2 Pyruvate (R00226, EC 2.2.1.6). Catalysed by acetolactate synthase I/II/III large subunit: Odosp_2907; acetolactate synthase I/III small subunit: Odosp_2906.
2. (S)-2-Acetolactate <=> 3-Hydroxy-3-methyl-2-oxobutanoic acid (R05071, EC 1.1.1.86). Catalysed by ketol-acid reductoisomerase: Odosp_2905.
3. 3-Hydroxy-3-methyl-2-oxobutanoic acid <=> (R)-2,3-Dihydroxy-3-methylbutanoate. (R)-2,3-Dihydroxy-3-methylbutanoate + NADP+ <=> 3-Hydroxy-3-methyl-2-oxobutanoic acid + NADPH + H+ (R04440, EC 1.1.1.86). Catalysed by ketol-acid reductoisomerase: Odosp_2905.
Alternative to steps 2-3: (S)-2-Acetolactate => (R)-2,3-Dihydroxy-3-methylbutanoate. (R)-2,3-Dihydroxy-3-methylbutanoate + NADP+ <=> (S)-2-Acetolactate + NADPH + H+ (R04439, EC 1.1.1.86). Catalysed by ketol-acid reductoisomerase: Odosp_2905.
4. (R)-2,3-Dihydroxy-3-methylbutanoate <=> 3-Methyl-2-oxobutanoic acid. (R)-2,3-Dihydroxy-3-methylbutanoate <=> 3-Methyl-2-oxobutanoic acid + H2O (R04441, EC 4.2.1.9). Catalysed by dihydroxy-acid dehydratase: Odosp_2908.
5. 3-Methyl-2-oxobutanoic acid <=> L-Valine. L-Valine + 2-Oxoglutarate <=> 3-Methyl-2-oxobutanoic acid + L-Glutamate (R01214, EC 2.6.1.42). Catalysed by branched-chain amino acid aminotransferase: Odosp_0693, Odosp_2247.
6. New starting compound: 2-Oxobutanoate <=> (S)-2-Aceto-2-hydroxybutanoate. Pyruvate + 2-Oxobutanoate <=> (S)-2-Aceto-2-hydroxybutanoate + CO2 (R08648, EC 2.2.1.6). Catalysed by acetolactate synthase I/II/III large subunit: Odosp_2907; acetolactate synthase I/III small subunit: Odosp_2906.
7. (S)-2-Aceto-2-hydroxybutanoate <=> (R)-3-Hydroxy-3-methyl-2-oxopentanoate (R05069, EC 1.1.1.86). Catalysed by ketol-acid reductoisomerase: Odosp_2905.
8. (R)-3-Hydroxy-3-methyl-2-oxopentanoate <=> (R)-2,3-Dihydroxy-3-methylpentanoate. (R)-2,3-Dihydroxy-3-methylpentanoate + NADP+ <=> (R)-3-Hydroxy-3-methyl-2-oxopentanoate + NADPH + H+ (R05068, EC 1.1.1.86). Catalysed by ketol-acid reductoisomerase: Odosp_2905.
9. (R)-2,3-Dihydroxy-3-methylpentanoate <=> (S)-3-Methyl-2-oxopentanoic acid. (R)-2,3-Dihydroxy-3-methylpentanoate <=> (S)-3-Methyl-2-oxopentanoic acid + H2O (R05070, EC 4.2.1.9). Catalysed by dihydroxy-acid dehydratase: Odosp_2908.
10. (S)-3-Methyl-2-oxopentanoic acid <=> L-Isoleucine. L-Isoleucine + 2-Oxoglutarate <=> (S)-3-Methyl-2-oxopentanoic acid + L-Glutamate (R02199, EC 2.6.1.42). Catalysed by branched-chain amino acid aminotransferase: Odosp_0693, Odosp_2247.

[Reaction sequence 2]
1. 5-Phospho-alpha-D-ribose 1-diphosphate <=> 1-(5-Phospho-D-ribosyl)-ATP. 1-(5-Phospho-D-ribosyl)-ATP + Diphosphate <=> ATP + 5-Phospho-alpha-D-ribose 1-diphosphate (R01071, EC 2.4.2.17). Catalysed by ATP phosphoribosyltransferase: Odosp_2103.
2. 1-(5-Phospho-D-ribosyl)-ATP <=> Phosphoribosyl-AMP. 1-(5-Phospho-D-ribosyl)-ATP + H2O <=> Phosphoribosyl-AMP + Diphosphate (R04035, EC 3.6.1.31). Catalysed by phosphoribosyl-AMP cyclohydrolase / phosphoribosyl-ATP pyrophosphohydrolase: Odosp_2096.
3. Phosphoribosyl-AMP <=> 5-(5-Phospho-D-ribosylaminoformimino)-1-(5-phosphoribosyl)-imidazole-4-carboxamide. Phosphoribosyl-AMP + H2O <=> 5-(5-Phospho-D-ribosylaminoformimino)-1-(5-phosphoribosyl)-imidazole-4-carboxamide (R04037, EC 3.5.4.19). Catalysed by phosphoribosyl-AMP cyclohydrolase / phosphoribosyl-ATP pyrophosphohydrolase: Odosp_2096.
4. 5-(5-Phospho-D-ribosylaminoformimino)-1-(5-phosphoribosyl)-imidazole-4-carboxamide <=> N-(5'-Phospho-D-1'-ribulosylformimino)-5-amino-1-(5''-phospho-D-ribosyl)-4-imidazolecarboxamide (R04640, EC 5.3.1.16). Catalysed by phosphoribosylformimino-5-aminoimidazole carboxamide ribotide isomerase: Odosp_2098.
5. N-(5'-Phospho-D-1'-ribulosylformimino)-5-amino-1-(5''-phospho-D-ribosyl)-4-imidazolecarboxamide <=> D-erythro-1-(Imidazol-4-yl)glycerol 3-phosphate. N-(5'-Phospho-D-1'-ribulosylformimino)-5-amino-1-(5''-phospho-D-ribosyl)-4-imidazolecarboxamide + L-Glutamine <=> D-erythro-1-(Imidazol-4-yl)glycerol 3-phosphate + 1-(5'-Phosphoribosyl)-5-amino-4-imidazolecarboxamide + L-Glutamate (R04558, EC 4.3.2.10). Catalysed by imidazole glycerol-phosphate synthase subunit HisF: Odosp_2097; imidazole glycerol-phosphate synthase subunit HisH: Odosp_2099.
6. D-erythro-1-(Imidazol-4-yl)glycerol 3-phosphate <=> 3-(Imidazol-4-yl)-2-oxopropyl phosphate. D-erythro-1-(Imidazol-4-yl)glycerol 3-phosphate <=> 3-(Imidazol-4-yl)-2-oxopropyl phosphate + H2O (R03457, EC 4.2.1.19). Catalysed by imidazoleglycerol-phosphate dehydratase / histidinol-phosphatase: Odosp_2100.
7. 3-(Imidazol-4-yl)-2-oxopropyl phosphate <=> L-Histidinol phosphate. L-Histidinol phosphate + 2-Oxoglutarate <=> 3-(Imidazol-4-yl)-2-oxopropyl phosphate + L-Glutamate (R03243, EC 2.6.1.9). Catalysed by histidinol-phosphate aminotransferase: Odosp_2101, Odosp_3549.
8. L-Histidinol phosphate <=> L-Histidinol. L-Histidinol phosphate + H2O <=> L-Histidinol + Orthophosphate (R03013, EC 3.1.3.15). Catalysed by imidazoleglycerol-phosphate dehydratase / histidinol-phosphatase: Odosp_2100; histidinol-phosphatase (PHP family): Odosp_0595.
9. L-Histidinol <=> L-Histidinal. L-Histidinol + NAD+ <=> L-Histidinal + NADH + H+ (R03012, EC 1.1.1.23). Catalysed by histidinol dehydrogenase: Odosp_2102.
10. L-Histidinal <=> L-Histidine. L-Histidinal + H2O + NAD+ <=> L-Histidine + NADH + H+ (R01163, EC 1.1.1.23). Catalysed by histidinol dehydrogenase: Odosp_2102.

[Reaction sequence 3]
1. L-Aspartate <=> 4-Phospho-L-aspartate. ATP + L-Aspartate <=> ADP + 4-Phospho-L-aspartate (R00480, EC 2.7.2.4). Catalysed by aspartate kinase: Odosp_2480, Odosp_3521.
2. 4-Phospho-L-aspartate <=> L-Aspartate 4-semialdehyde. L-Aspartate 4-semialdehyde + Orthophosphate + NADP+ <=> 4-Phospho-L-aspartate + NADPH + H+ (R02291, EC 1.2.1.11). Catalysed by aspartate-semialdehyde dehydrogenase: Odosp_2866.
3. L-Aspartate 4-semialdehyde <=> (2S,4S)-4-Hydroxy-2,3,4,5-tetrahydrodipicolinate. L-Aspartate 4-semialdehyde + Pyruvate <=> (2S,4S)-4-Hydroxy-2,3,4,5-tetrahydrodipicolinate + H2O (R10147, EC 4.3.3.7). Catalysed by 4-hydroxy-tetrahydrodipicolinate synthase: Odosp_3491.
4. (2S,4S)-4-Hydroxy-2,3,4,5-tetrahydrodipicolinate <=> 2,3,4,5-Tetrahydrodipicolinate. 2,3,4,5-Tetrahydrodipicolinate + NAD+ + H2O <=> (2S,4S)-4-Hydroxy-2,3,4,5-tetrahydrodipicolinate + NADH + H+ (R04198, EC 1.17.1.8). Catalysed by 4-hydroxy-tetrahydrodipicolinate reductase: Odosp_0407. Alternatively: 2,3,4,5-Tetrahydrodipicolinate + NADP+ + H2O <=> (2S,4S)-4-Hydroxy-2,3,4,5-tetrahydrodipicolinate + NADPH + H+ (R04199, EC 1.17.1.8). Catalysed by 4-hydroxy-tetrahydrodipicolinate reductase: Odosp_0407.
5. 2,3,4,5-Tetrahydrodipicolinate <=> LL-2,6-Diaminoheptanedioate. LL-2,6-Diaminoheptanedioate + 2-Oxoglutarate <=> 2,3,4,5-Tetrahydrodipicolinate + L-Glutamate + H2O (R07613, EC 2.6.1.83). Catalysed by LL-diaminopimelate aminotransferase: Odosp_2721.
6. LL-2,6-Diaminoheptanedioate <=> meso-2,6-Diaminoheptanedioate (R02735, EC 5.1.1.7). Catalysed by diaminopimelate epimerase: Odosp_1603.
7. meso-2,6-Diaminoheptanedioate <=> L-Lysine. meso-2,6-Diaminoheptanedioate <=> L-Lysine + CO2 (R00451, EC 4.1.1.20). Catalysed by diaminopimelate decarboxylase: Odosp_0123, Odosp_3520.

[Reaction sequence 4]
1. Chorismate <=> Anthranilate. Chorismate + Ammonia <=> Anthranilate + Pyruvate + H2O (R00985, EC 4.1.3.27). Catalysed by anthranilate synthase component I: Odosp_0832; anthranilate synthase component II: Odosp_0831. Alternatively: Chorismate + L-Glutamine <=> Anthranilate + Pyruvate + L-Glutamate (R00986, EC 4.1.3.27). Catalysed by anthranilate synthase component I: Odosp_0832; anthranilate synthase component II: Odosp_0831.
2. Anthranilate <=> N-(5-Phospho-D-ribosyl)anthranilate. N-(5-Phospho-D-ribosyl)anthranilate + Diphosphate <=> Anthranilate + 5-Phospho-alpha-D-ribose 1-diphosphate (R01073, EC 2.4.2.18). Catalysed by anthranilate phosphoribosyltransferase: Odosp_0830.
3. N-(5-Phospho-D-ribosyl)anthranilate <=> 1-(2-Carboxyphenylamino)-1-deoxy-D-ribulose 5-phosphate (R03509, EC 5.3.1.24). Catalysed by phosphoribosylanthranilate isomerase: Odosp_0789.
4. 1-(2-Carboxyphenylamino)-1-deoxy-D-ribulose 5-phosphate <=> Indoleglycerol phosphate. 1-(2-Carboxyphenylamino)-1-deoxy-D-ribulose 5-phosphate <=> Indoleglycerol phosphate + CO2 + H2O (R03508, EC 4.1.1.48). Catalysed by indole-3-glycerol phosphate synthase: Odosp_0829.
5. Indoleglycerol phosphate <=> L-Tryptophan. L-Serine + Indoleglycerol phosphate <=> L-Tryptophan + D-Glyceraldehyde 3-phosphate + H2O (R02722, EC 4.2.1.20). Catalysed by tryptophan synthase alpha chain: Odosp_0788; tryptophan synthase beta chain: Odosp_0833; tryptophan synthase beta chain: Odosp_3244.

[Reaction sequence 5]
1. L-Valine <=> 3-Methyl-2-oxobutanoic acid. Reaction R01214 (Odosp_0693, Odosp_2247), as in step 5 of reaction sequence 1.
2. 3-Methyl-2-oxobutanoic acid <=> 2-Dehydropantoate. 5,10-Methylenetetrahydrofolate + 3-Methyl-2-oxobutanoic acid + H2O <=> Tetrahydrofolate + 2-Dehydropantoate (R01226, EC 2.1.2.11). Catalysed by 3-methyl-2-oxobutanoate hydroxymethyltransferase: Odosp_0507.
3. 2-Dehydropantoate <=> (R)-Pantoate. (R)-Pantoate + NADP+ <=> 2-Dehydropantoate + NADPH + H+ (R02472, EC 1.1.1.169). Catalysed by 2-dehydropantoate 2-reductase: Odosp_1459.
4. New starting compound: L-Aspartate <=> beta-Alanine. L-Aspartate <=> beta-Alanine + CO2 (R00489, EC 4.1.1.11, 4.1.1.15). Catalysed by aspartate 1-decarboxylase: Odosp_2741; glutamate decarboxylase: Odosp_1307.
5. (R)-Pantoate + beta-Alanine <=> Pantothenate. ATP + (R)-Pantoate + beta-Alanine <=> AMP + Diphosphate + Pantothenate (R02473, EC 6.3.2.1). Catalysed by pantoate--beta-alanine ligase: Odosp_2742.

[Reaction sequence 6]
1. 3-Methyl-2-oxobutanoic acid + Acetyl-CoA <=> alpha-Isopropylmalate. alpha-Isopropylmalate + CoA <=> Acetyl-CoA + 3-Methyl-2-oxobutanoic acid + H2O (R01213, EC 2.3.3.13). Catalysed by 2-isopropylmalate synthase: Odosp_2904.
2. alpha-Isopropylmalate <=> (2R,3S)-3-Isopropylmalate. alpha-Isopropylmalate <=> 2-Isopropylmaleate + H2O (R03968, EC 4.2.1.33). Catalysed by 3-isopropylmalate/(R)-2-methylmalate dehydratase large subunit: Odosp_0924, Odosp_2903; 3-isopropylmalate/(R)-2-methylmalate dehydratase small subunit: Odosp_2902. Then: (2R,3S)-3-Isopropylmalate <=> 2-Isopropylmaleate + H2O (R04001, EC 4.2.1.33). Catalysed by 3-isopropylmalate/(R)-2-methylmalate dehydratase large subunit: Odosp_0924, Odosp_2903; 3-isopropylmalate/(R)-2-methylmalate dehydratase small subunit: Odosp_2902.
3. (2R,3S)-3-Isopropylmalate => 4-Methyl-2-oxopentanoate. (2R,3S)-3-Isopropylmalate + NAD+ <=> (2S)-2-Isopropyl-3-oxosuccinate + NADH + H+ (R04426, EC 1.1.1.85). Catalysed by 3-isopropylmalate dehydrogenase: Odosp_2901. Then: 4-Methyl-2-oxopentanoate + CO2 <=> (2S)-2-Isopropyl-3-oxosuccinate (R01652). Non-enzymatic.

[Reaction sequence 7]
1. D-Glucose 1-phosphate <=> dTDP-glucose. dTTP + D-Glucose 1-phosphate <=> Diphosphate + dTDP-glucose (R02328, EC 2.7.7.24). Catalysed by glucose-1-phosphate thymidylyltransferase: Odosp_0937, Odosp_3014, Odosp_3040.
2. dTDP-glucose <=> dTDP-4-oxo-6-deoxy-D-glucose. dTDP-glucose <=> dTDP-4-oxo-6-deoxy-D-glucose + H2O (R06513, EC 4.2.1.46). Catalysed by dTDP-glucose 4,6-dehydratase: Odosp_0934, Odosp_3019.
3. dTDP-4-oxo-6-deoxy-D-glucose <=> dTDP-4-dehydro-beta-L-rhamnose (R06514, EC 5.1.3.13). Catalysed by dTDP-4-dehydrorhamnose 3,5-epimerase: Odosp_0936, Odosp_3017, Odosp_3041.
4. dTDP-4-dehydro-beta-L-rhamnose <=> dTDP-L-rhamnose. dTDP-L-rhamnose + NADP+ <=> dTDP-4-dehydro-beta-L-rhamnose + NADPH + H+ (R02777, EC 1.1.1.133). Catalysed by dTDP-4-dehydrorhamnose reductase: Odosp_0935.

[Reaction sequence 8 (genes listed for only part of it)]
1. GTP <=> 2,5-Diamino-6-(5-phospho-D-ribosylamino)pyrimidin-4(3H)-one. GTP + 4 H2O <=> Formate + 2,5-Diamino-6-(5-phospho-D-ribosylamino)pyrimidin-4(3H)-one + 2 Orthophosphate (R00425, EC 3.5.4.25). Catalysed by 3,4-dihydroxy 2-butanone 4-phosphate synthase / GTP cyclohydrolase II: Odosp_3472.
2. 2,5-Diamino-6-(5-phospho-D-ribosylamino)pyrimidin-4(3H)-one <=> 5-Amino-6-(5'-phosphoribosylamino)uracil. 2,5-Diamino-6-(5-phospho-D-ribosylamino)pyrimidin-4(3H)-one + H2O <=> 5-Amino-6-(5'-phosphoribosylamino)uracil + Ammonia (R03459, EC 3.5.4.26). Catalysed by diaminohydroxyphosphoribosylaminopyrimidine deaminase / 5-amino-6-(5-phosphoribosylamino)uracil reductase: Odosp_3470.
3. 5-Amino-6-(5'-phosphoribosylamino)uracil <=> 5-Amino-6-(5'-phospho-D-ribitylamino)uracil. 5-Amino-6-(5'-phospho-D-ribitylamino)uracil + NADP+ <=> 5-Amino-6-(5'-phosphoribosylamino)uracil + NADPH + H+ (R03458, EC 1.1.1.193). Catalysed by diaminohydroxyphosphoribosylaminopyrimidine deaminase / 5-amino-6-(5-phosphoribosylamino)uracil reductase: Odosp_3470.
4. 5-Amino-6-(5'-phospho-D-ribitylamino)uracil <=> 5-Amino-6-(1-D-ribitylamino)uracil. Reaction R07280. No gene is listed for this step.
5. New starting compound: D-Ribulose 5-phosphate <=> L-3,4-Dihydroxybutan-2-one 4-phosphate. D-Ribulose 5-phosphate <=> L-3,4-Dihydroxybutan-2-one 4-phosphate + Formate (R07281, EC 4.1.99.12). Catalysed by 3,4-dihydroxy 2-butanone 4-phosphate synthase / GTP cyclohydrolase II: Odosp_3472.
6. 5-Amino-6-(1-D-ribitylamino)uracil + L-3,4-Dihydroxybutan-2-one 4-phosphate <=> 6,7-Dimethyl-8-(D-ribityl)lumazine. 5-Amino-6-(1-D-ribitylamino)uracil + L-3,4-Dihydroxybutan-2-one 4-phosphate <=> 6,7-Dimethyl-8-(D-ribityl)lumazine + 2 H2O + Orthophosphate (R04457, EC 2.5.1.78). Catalysed by 6,7-dimethyl-8-ribityllumazine synthase: Odosp_3473.
7. 6,7-Dimethyl-8-(D-ribityl)lumazine <=> Riboflavin. 2 6,7-Dimethyl-8-(D-ribityl)lumazine <=> Riboflavin + 5-Amino-6-(1-D-ribitylamino)uracil (R00066, EC 2.5.1.9). Catalysed by riboflavin synthase: Odosp_3471.
8. Riboflavin <=> FMN. ATP + Riboflavin <=> ADP + FMN (R00549, EC 2.7.1.26). Catalysed by riboflavin kinase / FMN adenylyltransferase: Odosp_2390.
9. FMN <=> FAD. ATP + FMN <=> Diphosphate + FAD (R00161, EC 2.7.7.2). Catalysed by riboflavin kinase / FMN adenylyltransferase: Odosp_2390.

[Reaction sequence 9 (genes listed for only part of it)]
1. Chorismate <=> Isochorismate. Reaction R01717. No gene is listed for this step.
2. Isochorismate <=> 2-Succinyl-5-enolpyruvyl-6-hydroxy-3-cyclohexene-1-carboxylate. Isochorismate + 2-Oxoglutarate <=> 2-Succinyl-5-enolpyruvyl-6-hydroxy-3-cyclohexene-1-carboxylate + CO2 (R08165, EC 2.2.1.9). Catalysed by 2-succinyl-5-enolpyruvyl-6-hydroxy-3-cyclohexene-1-carboxylate synthase: Odosp_0382.
3. 2-Succinyl-5-enolpyruvyl-6-hydroxy-3-cyclohexene-1-carboxylate <=> (1R,6R)-6-Hydroxy-2-succinylcyclohexa-2,4-diene-1-carboxylate. Reaction R08166. No gene is listed for this step.
4. (1R,6R)-6-Hydroxy-2-succinylcyclohexa-2,4-diene-1-carboxylate <=> 2-Succinylbenzoate. 2-Succinylbenzoate + H2O <=> (1R,6R)-6-Hydroxy-2-succinylcyclohexa-2,4-diene-1-carboxylate (R04031, EC 4.2.1.113). Catalysed by o-succinylbenzoate synthase: Odosp_0384.
5. 2-Succinylbenzoate <=> 2-Succinylbenzoyl-CoA. ATP + 2-Succinylbenzoate + CoA <=> AMP + Diphosphate + 2-Succinylbenzoyl-CoA (R04030, EC 6.2.1.26). Catalysed by o-succinylbenzoate---CoA ligase: Odosp_0385.
6. 2-Succinylbenzoyl-CoA <=> 1,4-Dihydroxy-2-naphthoyl-CoA. 2-Succinylbenzoyl-CoA <=> 1,4-Dihydroxy-2-naphthoyl-CoA + H2O (R07263, EC 4.1.3.36). Catalysed by naphthoate synthase: Odosp_0383.
7. 1,4-Dihydroxy-2-naphthoyl-CoA <=> 1,4-Dihydroxy-2-naphthoate. 1,4-Dihydroxy-2-naphthoyl-CoA + H2O <=> 1,4-Dihydroxy-2-naphthoate + CoA (R07262, EC 3.1.2.28). Catalysed by 1,4-dihydroxy-2-naphthoyl-CoA hydrolase: Odosp_0557.
8. 1,4-Dihydroxy-2-naphthoate + all-trans-Polyprenyl diphosphate <=> Demethylmenaquinol. all-trans-Polyprenyl diphosphate + 1,4-Dihydroxy-2-naphthoate <=> Demethylmenaquinol + Diphosphate + CO2 (R10757, EC 2.5.1.74). Catalysed by 1,4-dihydroxy-2-naphthoate polyprenyltransferase: Odosp_0150.
9. Demethylmenaquinol <=> Menaquinol. Demethylmenaquinol + S-Adenosyl-L-methionine <=> Menaquinol + S-Adenosyl-L-homocysteine (R09736, EC 2.1.1.163). Catalysed by demethylmenaquinone methyltransferase / 2-methoxy-6-polyprenyl-1,4-benzoquinol methylase: Odosp_0149.

[Reaction sequence 10 (genes listed for only part of it)]
1. D-Glyceraldehyde 3-phosphate + Pyruvate <=> 1-Deoxy-D-xylulose 5-phosphate. Pyruvate + D-Glyceraldehyde 3-phosphate <=> 1-Deoxy-D-xylulose 5-phosphate + CO2 (R05636, EC 2.2.1.7). Catalysed by 1-deoxy-D-xylulose-5-phosphate synthase: Odosp_2705.
2. 1-Deoxy-D-xylulose 5-phosphate <=> 2-C-Methyl-D-erythritol 4-phosphate. 2-C-Methyl-D-erythritol 4-phosphate + NADP+ <=> 1-Deoxy-D-xylulose 5-phosphate + NADPH + H+ (R05688, EC 1.1.1.267). Catalysed by 1-deoxy-D-xylulose-5-phosphate reductoisomerase: Odosp_1645.
3. 2-C-Methyl-D-erythritol 4-phosphate <=> 4-(Cytidine 5'-diphospho)-2-C-methyl-D-erythritol. Reaction R05633. No gene is listed for this step.
4. 4-(Cytidine 5'-diphospho)-2-C-methyl-D-erythritol <=> 2-Phospho-4-(cytidine 5'-diphospho)-2-C-methyl-D-erythritol. 4-(Cytidine 5'-diphospho)-2-C-methyl-D-erythritol + ATP <=> 2-Phospho-4-(cytidine 5'-diphospho)-2-C-methyl-D-erythritol + ADP (R05634, EC 2.7.1.148). Catalysed by 4-diphosphocytidyl-2-C-methyl-D-erythritol kinase: Odosp_0590.
5. 2-Phospho-4-(cytidine 5'-diphospho)-2-C-methyl-D-erythritol <=> 2-C-Methyl-D-erythritol 2,4-cyclodiphosphate. 2-Phospho-4-(cytidine 5'-diphospho)-2-C-methyl-D-erythritol <=> 2-C-Methyl-D-erythritol 2,4-cyclodiphosphate + CMP (R05637, EC 4.6.1.12). Catalysed by 2-C-methyl-D-erythritol 2,4-cyclodiphosphate synthase: Odosp_2174.
6. 2-C-Methyl-D-erythritol 2,4-cyclodiphosphate <=> 1-Hydroxy-2-methyl-2-butenyl 4-diphosphate. 2-C-Methyl-D-erythritol 2,4-cyclodiphosphate + 2 Reduced ferredoxin <=> 1-Hydroxy-2-methyl-2-butenyl 4-diphosphate + H2O + 2 Oxidized ferredoxin (R08689, EC 1.17.7.1). Catalysed by (E)-4-hydroxy-3-methylbut-2-enyl-diphosphate synthase: Odosp_2912. Alternatively: 1-Hydroxy-2-methyl-2-butenyl 4-diphosphate + H2O + Oxidized flavodoxin <=> 2-C-Methyl-D-erythritol 2,4-cyclodiphosphate + Reduced flavodoxin (R10859, EC 1.17.7.3). Catalysed by (E)-4-hydroxy-3-methylbut-2-enyl-diphosphate synthase: Odosp_2912.
7. 1-Hydroxy-2-methyl-2-butenyl 4-diphosphate <=> Isopentenyl diphosphate. 1-Hydroxy-2-methyl-2-butenyl 4-diphosphate + 2 Reduced ferredoxin + 2 H+ <=> Isopentenyl diphosphate + 2 Oxidized ferredoxin + H2O (R05884, EC 1.17.7.4). Catalysed by 4-hydroxy-3-methylbut-2-en-1-yl diphosphate reductase: Odosp_0361.
8. Isopentenyl diphosphate <=> Dimethylallyl diphosphate. Reaction R01123. No gene is listed for this step.

[Reaction sequence 11 (genes listed for only part of it)]
1. Phosphoenolpyruvate + D-Erythrose 4-phosphate <=> 2-Dehydro-3-deoxy-D-arabino-heptonate 7-phosphate. Reaction R01826. No gene is listed for this step.
2. 2-Dehydro-3-deoxy-D-arabino-heptonate 7-phosphate <=> 3-Dehydroquinate. 2-Dehydro-3-deoxy-D-arabino-heptonate 7-phosphate <=> 3-Dehydroquinate + Orthophosphate (R03083, EC 4.2.3.4). Catalysed by 3-dehydroquinate synthase: Odosp_2828.
3. 3-Dehydroquinate <=> 3-Dehydroshikimate. 3-Dehydroquinate <=> 3-Dehydroshikimate + H2O (R03084, EC 4.2.1.10). Catalysed by 3-dehydroquinate dehydratase II: Odosp_1800.
4. 3-Dehydroshikimate <=> Shikimate. Reaction R02413. No gene is listed for this step.
5. Shikimate <=> Shikimate 3-phosphate. ATP + Shikimate <=> ADP + Shikimate 3-phosphate (R02412, EC 2.7.1.71). Catalysed by shikimate kinase: Odosp_1062.
6. Shikimate 3-phosphate <=> 5-O-(1-Carboxyvinyl)-3-phosphoshikimate. Phosphoenolpyruvate + Shikimate 3-phosphate <=> Orthophosphate + 5-O-(1-Carboxyvinyl)-3-phosphoshikimate (R03460, EC 2.5.1.19). Catalysed by 3-phosphoshikimate 1-carboxyvinyltransferase: Odosp_2829.
7. 5-O-(1-Carboxyvinyl)-3-phosphoshikimate <=> Chorismate. 5-O-(1-Carboxyvinyl)-3-phosphoshikimate <=> Chorismate + Orthophosphate (R01714, EC 4.2.3.5). Catalysed by chorismate synthase: Odosp_0835.

[Reaction sequence 12 (genes listed for only part of it)]
1. Ammonia <=> L-Glutamine. ATP + L-Glutamate + Ammonia <=> ADP + Orthophosphate + L-Glutamine (R00253, EC 6.3.1.2). Catalysed by glutamine synthetase: Odosp_1211, Odosp_2805, Odosp_3141.
2. L-Glutamine <=> Carbamoyl phosphate. 2 ATP + L-Glutamine + HCO3- + H2O <=> 2 ADP + Orthophosphate + L-Glutamate + Carbamoyl phosphate (R00575, EC 6.3.5.5). Catalysed by carbamoyl-phosphate synthase large subunit: Odosp_0124, Odosp_0945, Odosp_2745; carbamoyl-phosphate synthase small subunit: Odosp_2744.
3. Carbamoyl phosphate <=> L-Citrulline. Carbamoyl phosphate + L-Ornithine <=> Orthophosphate + L-Citrulline (R01398, EC 2.1.3.3). Catalysed by ornithine carbamoyltransferase: Odosp_1844.
4. L-Citrulline <=> N-(L-Arginino)succinate. ATP + L-Citrulline + L-Aspartate <=> AMP + Diphosphate + N-(L-Arginino)succinate (R01954, EC 6.3.4.5). Catalysed by argininosuccinate synthase: Odosp_2807.
5. N-(L-Arginino)succinate <=> L-Arginine. N-(L-Arginino)succinate <=> Fumarate + L-Arginine (R01086, EC 4.3.2.1). Catalysed by argininosuccinate lyase: Odosp_2812.
6. L-Arginine <=> CO2 + Ammonia. Reaction R13308. No gene is listed for this step.

[Reaction sequence 13]
1. Chorismate <=> Prephenate (R01715, EC 5.4.99.5). Catalysed by chorismate mutase: Odosp_2719.
2. Prephenate <=> Phenylpyruvate. Prephenate <=> Phenylpyruvate + H2O + CO2 (R01373, EC 4.2.1.51). Catalysed by prephenate dehydratase: Odosp_2722.
3. Phenylpyruvate <=> L-Phenylalanine. L-Phenylalanine + 2-Oxoglutarate <=> Phenylpyruvate + L-Glutamate (R00694, EC 2.6.1.1, 2.6.1.9). Catalysed by aspartate aminotransferase: Odosp_2707, Odosp_3285; histidinol-phosphate aminotransferase: Odosp_2101, Odosp_3549.

[Reaction sequence 14]
1. Dimethylallyl diphosphate + Isopentenyl diphosphate <=> Geranyl diphosphate. Dimethylallyl diphosphate + Isopentenyl diphosphate <=> Diphosphate + Geranyl diphosphate (R01658, EC 2.5.1.1). Catalysed by geranylgeranyl diphosphate synthase, type II: Odosp_2666.
2. Geranyl diphosphate + Isopentenyl diphosphate <=> trans,trans-Farnesyl diphosphate. Geranyl diphosphate + Isopentenyl diphosphate <=> Diphosphate + trans,trans-Farnesyl diphosphate (R02003, EC 2.5.1.10). Catalysed by geranylgeranyl diphosphate synthase, type II: Odosp_2666.
3. trans,trans-Farnesyl diphosphate + Isopentenyl diphosphate <=> Geranylgeranyl diphosphate. trans,trans-Farnesyl diphosphate + Isopentenyl diphosphate <=> Diphosphate + Geranylgeranyl diphosphate (R02061, EC 2.5.1.29). Catalysed by geranylgeranyl diphosphate synthase, type II: Odosp_2666.

[Further reactions]
L-Glutamate <=> L-Glutamyl-tRNA(Glu). tRNA(Glu) + L-Glutamate + ATP <=> L-Glutamyl-tRNA(Glu) + Diphosphate + AMP (R05578, EC 6.1.1.17). Catalysed by glutamyl-tRNA synthetase: Odosp_2711.
Hydroxymethylbilane <=> Uroporphyrinogen III. Hydroxymethylbilane <=> Uroporphyrinogen III + H2O (R03165, EC 4.2.1.75). Catalysed by uroporphyrinogen-III synthase: Odosp_2726.
2-Phosphoglycolate <=> Glycolate. 2-Phosphoglycolate + H2O <=> Glycolate + Orthophosphate (R01334, EC 3.1.3.18). Catalysed by phosphoglycolate phosphatase: Odosp_1460, Odosp_3265.
Glycine <=> L-Serine. 5,10-Methylenetetrahydrofolate + Glycine + H2O <=> Tetrahydrofolate + L-Serine (R00945, EC 2.1.2.1). Catalysed by glycine hydroxymethyltransferase: Odosp_1619.
Glycine <=> Ammonia. Glycine + Tetrahydrofolate + NAD+ <=> 5,10-Methylenetetrahydrofolate + Ammonia + CO2 + NADH + H+ (R01221, EC 1.4.1.27). Catalysed by glycine cleavage system P protein (glycine dehydrogenase): Odosp_1928; dihydrolipoyl dehydrogenase: Odosp_2171; glycine cleavage system T protein (aminomethyltransferase): Odosp_1791; glycine cleavage system H protein: Odosp_1840.
2-Methoxy-6-all-trans-polyprenyl-1,4-benzoquinol <=> 5-Methoxy-2-methyl-3-(all-trans-polyprenyl)benzene-1,4-diol. S-Adenosyl-L-methionine + 2-Methoxy-6-all-trans-polyprenyl-1,4-benzoquinol <=> S-Adenosyl-L-homocysteine + 5-Methoxy-2-methyl-3-(all-trans-polyprenyl)benzene-1,4-diol (R09737, EC 2.1.1.201). Catalysed by demethylmenaquinone methyltransferase / 2-methoxy-6-polyprenyl-1,4-benzoquinol methylase: Odosp_0149.
D-Fructose 6-phosphate <=> D-Mannose 6-phosphate. D-Mannose 6-phosphate <=> D-Fructose 6-phosphate (R00772, EC 5.3.1.8). Catalysed by mannose-6-phosphate isomerase: Odosp_3232.
D-Mannose 6-phosphate <=> D-Mannose 1-phosphate (R01818, EC 5.4.2.8). Catalysed by phosphomannomutase: Odosp_1839.
D-Mannose 1-phosphate <=> GDP-mannose. GTP + D-Mannose 1-phosphate <=> Diphosphate + GDP-mannose (R00885, EC 2.7.7.13). Catalysed by mannose-1-phosphate guanylyltransferase: Odosp_0464, Odosp_3345.
Anthraniloyl-CoA <=> 2-Methylquinolin-4-ol. Anthraniloyl-CoA + 2 Malonyl-CoA <=> 2-Methylquinolin-4-ol + 3 CO2 + 3 CoA (R12049, EC 2.3.1.-). Catalysed by acyl carrier protein: Odosp_1480, Odosp_2973.
Indoleglycerol phosphate <=> Indole. Indoleglycerol phosphate <=> Indole + D-Glyceraldehyde 3-phosphate (R02340, EC 4.2.1.20). Catalysed by tryptophan synthase alpha chain: Odosp_0788; tryptophan synthase beta chain: Odosp_0833; tryptophan synthase beta chain: Odosp_3244.
L-Methionine <=> S-Adenosyl-L-methionine. Orthophosphate + Diphosphate + S-Adenosyl-L-methionine <=> ATP + L-Methionine + H2O (R00177, EC 2.5.1.6). Catalysed by S-adenosylmethionine synthetase: Odosp_2207.
(S)-Malate <=> Oxaloacetate. (S)-Malate + NAD+ <=> Oxaloacetate + NADH + H+ (R00342, EC 1.1.1.37). Catalysed by malate dehydrogenase: Odosp_3284.
ADP-glucose <=> Amylose. ADP-glucose + Amylose <=> ADP + Amylose (R02421, EC 2.4.1.21). Catalysed by starch synthase: Odosp_3133.
Amylose <=> Starch (R02110, EC 2.4.1.18). Catalysed by 1,4-alpha-glucan branching enzyme: Odosp_0292.
L-Arogenate <=> L-Phenylalanine. L-Arogenate <=> L-Phenylalanine + H2O + CO2 (R00691, EC 4.2.1.51). Catalysed by prephenate dehydratase: Odosp_2722.
trans,trans-Farnesyl diphosphate <=> di-trans,poly-cis-Undecaprenyl diphosphate. trans,trans-Farnesyl diphosphate + 8 Isopentenyl diphosphate <=> di-trans,poly-cis-Undecaprenyl diphosphate + 8 Diphosphate (R06447, EC 2.5.1.31). Catalysed by undecaprenyl diphosphate synthase: Odosp_2152.
S-Farnesyl protein <=> Protein C-terminal S-farnesyl-L-cysteine. S-Farnesyl protein + H2O <=> Protein C-terminal S-farnesyl-L-cysteine + Peptide (R09845, EC 3.4.24.84). Catalysed by STE24 endopeptidase: Odosp_0533.
Acyl-carrier protein + Malonyl-CoA <=> Malonyl-[acyl-carrier protein]. Malonyl-CoA + Acyl-carrier protein <=> CoA + Malonyl-[acyl-carrier protein] (R01626, EC 2.3.1.39). Catalysed by [acyl-carrier-protein] S-malonyltransferase: Odosp_2999, Odosp_3508.

The pathway described above: Biosynthesis of secondary metabolites - Odoribacter splanchnicus
KEGG pathway osp01110
Class: Pathway map
